One subsystem of Path2Models BMID000000141341, a genome-scale metabolic model of Bordetella parapertussis (strain 12822 / ATCC BAA-587 / NCTC 13253): 6 reactions and 10 genes.
The model assigns no subsystems; reactions are grouped by the KEGG pathway of their KEGG reaction, so a group may be only a fragment of its pathway. Arrows are two-way because the pipeline did not curate directions.

reaction | equation | compartment | EC | gene rule | PMID
Hydrogen selenide:NADP+ oxidoreductase | 2 H(+) + 3 H2O + 3 NADP(+) + hydrogen selenide ⇌ 5 H(+) + selenous acid + 3 NADPH | intracellular | 1.8.1.2, 1.8.1.9 | BPP3463 or BPP4293 | -
ATP:selenate adenylyltransferase | 2 H(+) + selenic acid + ATP ⇌ 2 H(+) + diphosphate(3-) + adenosine 5'-phosphoselenate | intracellular | 2.7.7.4 | BPP1660 or BPP1661 | -
Selenomethionine:tRNAMet ligase (AMP-forming) | diphosphate(3-) + AMP + Sem-tRNA(Met) ⇌ L-selenomethionine + ATP + tRNA(Met) | intracellular | 6.1.1.10 | BPP0755 | -
5-methyltetrahydropteroyltri-L-glutamate:L-selenohomocysteine Se-methyltransferase | 5 H(+) + L-selenomethionine + tetrahydropteroyltri-L-glutamate(4-) ⇌ 5 H(+) + selenohomocysteine + 5-methyltetrahydropteroyltri-L-glutamate(4-) | intracellular | 2.1.1.13, 2.1.1.14 | BPP2636 or BPP3983 | -
Selenocystathionine L-homocysteine-lyase (deaminating) | 2 H(+) + NH4(+) + pyruvate + selenohomocysteine ⇌ 2 H(+) + L-selenocystathionine + H2O | intracellular | 4.4.1.8 | BPP0671 or BPP3415 or BPP4355 | -
methaneselenol:NADP+ oxidoreductase | 2 H2O + 2 NADP(+) + methylselenol ⇌ 2 H(+) + Methylselenic acid + 2 NADPH | intracellular | 1.8.1.9 | BPP3463 or BPP4293 | -

Subsystem: Selenocompound metabolism